# Biosynthesis of amino acids - Primulina eburnea
KEGG pathway pebu01230
Organism: Primulina eburnea (Eukaryotes > Plants > Eudicots > African violet family)
Derived from the reference map by orthology, which does not show that the pathway is active here.
Class: Pathway map

Valine/isoleucine biosynthesis, pyruvate => valine / 2-oxobutanoate => isoleucine (module M00019, complete in this genome)
1) Pyruvate => (S)-2-Acetolactate. (S)-2-Acetolactate + CO2 <=> 2 Pyruvate (R00226, EC 2.2.1.6). Catalysed by acetolactate synthase I/II/III large subunit: 140803363; acetolactate synthase I/III small subunit: 140823210, 140829402.
2) (S)-2-Acetolactate <=> 3-Hydroxy-3-methyl-2-oxobutanoic acid (R05071, EC 1.1.1.86). Catalysed by ketol-acid reductoisomerase: 140811606, 140813627.
3) 3-Hydroxy-3-methyl-2-oxobutanoic acid => (R)-2,3-Dihydroxy-3-methylbutanoate. (R)-2,3-Dihydroxy-3-methylbutanoate + NADP+ <=> 3-Hydroxy-3-methyl-2-oxobutanoic acid + NADPH + H+ (R04440, EC 1.1.1.86). Catalysed by ketol-acid reductoisomerase: 140811606, 140813627.
  Alternative to steps 2-3: (S)-2-Acetolactate => (R)-2,3-Dihydroxy-3-methylbutanoate. (R)-2,3-Dihydroxy-3-methylbutanoate + NADP+ <=> (S)-2-Acetolactate + NADPH + H+ (R04439, EC 1.1.1.86). Catalysed by ketol-acid reductoisomerase: 140811606, 140813627.
4) (R)-2,3-Dihydroxy-3-methylbutanoate => 3-Methyl-2-oxobutanoic acid. (R)-2,3-Dihydroxy-3-methylbutanoate <=> 3-Methyl-2-oxobutanoic acid + H2O (R04441, EC 4.2.1.9). Catalysed by dihydroxy-acid dehydratase: 140814331.
5) 3-Methyl-2-oxobutanoic acid <=> L-Valine. L-Valine + 2-Oxoglutarate <=> 3-Methyl-2-oxobutanoic acid + L-Glutamate (R01214, EC 2.6.1.42). Catalysed by branched-chain amino acid aminotransferase: 140806102, 140827628, 140841780.
6) New starting compound: 2-Oxobutanoate => (S)-2-Aceto-2-hydroxybutanoate. Pyruvate + 2-Oxobutanoate <=> (S)-2-Aceto-2-hydroxybutanoate + CO2 (R08648, EC 2.2.1.6). Catalysed by acetolactate synthase I/II/III large subunit: 140803363; acetolactate synthase I/III small subunit: 140823210, 140829402.
7) (S)-2-Aceto-2-hydroxybutanoate <=> (R)-3-Hydroxy-3-methyl-2-oxopentanoate (R05069, EC 1.1.1.86). Catalysed by ketol-acid reductoisomerase: 140811606, 140813627.
8) (R)-3-Hydroxy-3-methyl-2-oxopentanoate => (R)-2,3-Dihydroxy-3-methylpentanoate. (R)-2,3-Dihydroxy-3-methylpentanoate + NADP+ <=> (R)-3-Hydroxy-3-methyl-2-oxopentanoate + NADPH + H+ (R05068, EC 1.1.1.86). Catalysed by ketol-acid reductoisomerase: 140811606, 140813627.
9) (R)-2,3-Dihydroxy-3-methylpentanoate => (S)-3-Methyl-2-oxopentanoic acid. (R)-2,3-Dihydroxy-3-methylpentanoate <=> (S)-3-Methyl-2-oxopentanoic acid + H2O (R05070, EC 4.2.1.9). Catalysed by dihydroxy-acid dehydratase: 140814331.
10) (S)-3-Methyl-2-oxopentanoic acid <=> L-Isoleucine. L-Isoleucine + 2-Oxoglutarate <=> (S)-3-Methyl-2-oxopentanoic acid + L-Glutamate (R02199, EC 2.6.1.42). Catalysed by branched-chain amino acid aminotransferase: 140806102, 140827628, 140841780.

Lysine biosynthesis, DAP aminotransferase pathway, aspartate => lysine (module M00527, complete in this genome)
1) L-Aspartate => 4-Phospho-L-aspartate. ATP + L-Aspartate <=> ADP + 4-Phospho-L-aspartate (R00480, EC 2.7.2.4). Catalysed by aspartate kinase: 140808872; bifunctional aspartokinase / homoserine dehydrogenase 1: 140839703.
2) 4-Phospho-L-aspartate => L-Aspartate 4-semialdehyde. L-Aspartate 4-semialdehyde + Orthophosphate + NADP+ <=> 4-Phospho-L-aspartate + NADPH + H+ (R02291, EC 1.2.1.11). Catalysed by aspartate-semialdehyde dehydrogenase: 140819908.
3) L-Aspartate 4-semialdehyde => (2S,4S)-4-Hydroxy-2,3,4,5-tetrahydrodipicolinate. L-Aspartate 4-semialdehyde + Pyruvate <=> (2S,4S)-4-Hydroxy-2,3,4,5-tetrahydrodipicolinate + H2O (R10147, EC 4.3.3.7). Catalysed by 4-hydroxy-tetrahydrodipicolinate synthase: 140809912, 140820843.
4) (2S,4S)-4-Hydroxy-2,3,4,5-tetrahydrodipicolinate => 2,3,4,5-Tetrahydrodipicolinate. 2,3,4,5-Tetrahydrodipicolinate + NAD+ + H2O <=> (2S,4S)-4-Hydroxy-2,3,4,5-tetrahydrodipicolinate + NADH + H+ (R04198, EC 1.17.1.8). Catalysed by 4-hydroxy-tetrahydrodipicolinate reductase: 140809993, 140839681. Alternatively: 2,3,4,5-Tetrahydrodipicolinate + NADP+ + H2O <=> (2S,4S)-4-Hydroxy-2,3,4,5-tetrahydrodipicolinate + NADPH + H+ (R04199, EC 1.17.1.8). Catalysed by 4-hydroxy-tetrahydrodipicolinate reductase: 140809993, 140839681.
5) 2,3,4,5-Tetrahydrodipicolinate => LL-2,6-Diaminoheptanedioate. LL-2,6-Diaminoheptanedioate + 2-Oxoglutarate <=> 2,3,4,5-Tetrahydrodipicolinate + L-Glutamate + H2O (R07613, EC 2.6.1.83). Catalysed by LL-diaminopimelate aminotransferase: 140808636, 140812362, 140812476, 140814317, 140814670.
6) LL-2,6-Diaminoheptanedioate <=> meso-2,6-Diaminoheptanedioate (R02735, EC 5.1.1.7). Catalysed by diaminopimelate epimerase: 140820461, 140839862, 140842530.
7) meso-2,6-Diaminoheptanedioate => L-Lysine. meso-2,6-Diaminoheptanedioate <=> L-Lysine + CO2 (R00451, EC 4.1.1.20). Catalysed by diaminopimelate decarboxylase: 140808941, 140827775.

Histidine biosynthesis, PRPP => histidine (module M00026, complete in this genome)
1) 5-Phospho-alpha-D-ribose 1-diphosphate => 1-(5-Phospho-D-ribosyl)-ATP. 1-(5-Phospho-D-ribosyl)-ATP + Diphosphate <=> ATP + 5-Phospho-alpha-D-ribose 1-diphosphate (R01071, EC 2.4.2.17). Catalysed by ATP phosphoribosyltransferase: 140812331, 140814119.
2) 1-(5-Phospho-D-ribosyl)-ATP => Phosphoribosyl-AMP. 1-(5-Phospho-D-ribosyl)-ATP + H2O <=> Phosphoribosyl-AMP + Diphosphate (R04035, EC 3.6.1.31). Catalysed by phosphoribosyl-AMP cyclohydrolase / phosphoribosyl-ATP pyrophosphohydrolase: 140836924.
3) Phosphoribosyl-AMP => 5-(5-Phospho-D-ribosylaminoformimino)-1-(5-phosphoribosyl)-imidazole-4-carboxamide. Phosphoribosyl-AMP + H2O <=> 5-(5-Phospho-D-ribosylaminoformimino)-1-(5-phosphoribosyl)-imidazole-4-carboxamide (R04037, EC 3.5.4.19). Catalysed by phosphoribosyl-AMP cyclohydrolase / phosphoribosyl-ATP pyrophosphohydrolase: 140836924.
4) 5-(5-Phospho-D-ribosylaminoformimino)-1-(5-phosphoribosyl)-imidazole-4-carboxamide <=> N-(5'-Phospho-D-1'-ribulosylformimino)-5-amino-1-(5''-phospho-D-ribosyl)-4-imidazolecarboxamide (R04640, EC 5.3.1.16). Catalysed by phosphoribosylformimino-5-aminoimidazole carboxamide ribotide isomerase: 140839750, 140842623.
5) N-(5'-Phospho-D-1'-ribulosylformimino)-5-amino-1-(5''-phospho-D-ribosyl)-4-imidazolecarboxamide => D-erythro-1-(Imidazol-4-yl)glycerol 3-phosphate. N-(5'-Phospho-D-1'-ribulosylformimino)-5-amino-1-(5''-phospho-D-ribosyl)-4-imidazolecarboxamide + L-Glutamine <=> D-erythro-1-(Imidazol-4-yl)glycerol 3-phosphate + 1-(5'-Phosphoribosyl)-5-amino-4-imidazolecarboxamide + L-Glutamate (R04558, EC 4.3.2.10). Catalysed by imidazole glycerol-phosphate synthase: 140804640.
6) D-erythro-1-(Imidazol-4-yl)glycerol 3-phosphate => 3-(Imidazol-4-yl)-2-oxopropyl phosphate. D-erythro-1-(Imidazol-4-yl)glycerol 3-phosphate <=> 3-(Imidazol-4-yl)-2-oxopropyl phosphate + H2O (R03457, EC 4.2.1.19). Catalysed by imidazoleglycerol-phosphate dehydratase: 140833844.
7) 3-(Imidazol-4-yl)-2-oxopropyl phosphate => L-Histidinol phosphate. L-Histidinol phosphate + 2-Oxoglutarate <=> 3-(Imidazol-4-yl)-2-oxopropyl phosphate + L-Glutamate (R03243, EC 2.6.1.9). Catalysed by histidinol-phosphate aminotransferase: 140814029.
8) L-Histidinol phosphate => L-Histidinol. L-Histidinol phosphate + H2O <=> L-Histidinol + Orthophosphate (R03013, EC 3.1.3.15). Catalysed by inositol-phosphate phosphatase / L-galactose 1-phosphate phosphatase / histidinol-phosphatase: 140811973.
9) L-Histidinol => L-Histidinal. L-Histidinol + NAD+ <=> L-Histidinal + NADH + H+ (R03012, EC 1.1.1.23). Catalysed by histidinol dehydrogenase: 140823956.
10) L-Histidinal => L-Histidine. L-Histidinal + H2O + NAD+ <=> L-Histidine + NADH + H+ (R01163, EC 1.1.1.23). Catalysed by histidinol dehydrogenase: 140823956.

Shikimate pathway, phosphoenolpyruvate + erythrose-4P => chorismate (module M00022, complete in this genome)
1) Phosphoenolpyruvate + D-Erythrose 4-phosphate => 2-Dehydro-3-deoxy-D-arabino-heptonate 7-phosphate. Phosphoenolpyruvate + D-Erythrose 4-phosphate + H2O <=> 2-Dehydro-3-deoxy-D-arabino-heptonate 7-phosphate + Orthophosphate (R01826, EC 2.5.1.54). Catalysed by 3-deoxy-7-phosphoheptulonate synthase: 140809520, 140811858, 140813797, 140817855, 140842624.
2) 2-Dehydro-3-deoxy-D-arabino-heptonate 7-phosphate => 3-Dehydroquinate. 2-Dehydro-3-deoxy-D-arabino-heptonate 7-phosphate <=> 3-Dehydroquinate + Orthophosphate (R03083, EC 4.2.3.4). Catalysed by 3-dehydroquinate synthase: 140805952, 140812599.
3) 3-Dehydroquinate => 3-Dehydroshikimate. 3-Dehydroquinate <=> 3-Dehydroshikimate + H2O (R03084, EC 4.2.1.10). Catalysed by 3-dehydroquinate dehydratase / shikimate dehydrogenase: 140811646, 140814236, 140840145.
4) 3-Dehydroshikimate => Shikimate. Shikimate + NADP+ <=> 3-Dehydroshikimate + NADPH + H+ (R02413, EC 1.1.1.25). Catalysed by 3-dehydroquinate dehydratase / shikimate dehydrogenase: 140811646, 140814236, 140840145.
5) Shikimate => Shikimate 3-phosphate. ATP + Shikimate <=> ADP + Shikimate 3-phosphate (R02412, EC 2.7.1.71). Catalysed by shikimate kinase: 140823716, 140841779.
6) Shikimate 3-phosphate => 5-O-(1-Carboxyvinyl)-3-phosphoshikimate. Phosphoenolpyruvate + Shikimate 3-phosphate <=> Orthophosphate + 5-O-(1-Carboxyvinyl)-3-phosphoshikimate (R03460, EC 2.5.1.19). Catalysed by 3-phosphoshikimate 1-carboxyvinyltransferase: 140809251, 140838688.
7) 5-O-(1-Carboxyvinyl)-3-phosphoshikimate => Chorismate. 5-O-(1-Carboxyvinyl)-3-phosphoshikimate <=> Chorismate + Orthophosphate (R01714, EC 4.2.3.5). Catalysed by chorismate synthase: 140808199, 140808200, 140808270.

Methionine biosynthesis, aspartate => homoserine => methionine (module M00017, complete in this genome)
1) L-Aspartate => 4-Phospho-L-aspartate. Reaction R00480 (140808872, 140839703), as in step 1 of module M00527.
2) 4-Phospho-L-aspartate => L-Aspartate 4-semialdehyde. Reaction R02291 (140819908), as in step 2 of module M00527.
3) L-Aspartate 4-semialdehyde => L-Homoserine. L-Homoserine + NAD+ <=> L-Aspartate 4-semialdehyde + NADH + H+ (R01773, EC 1.1.1.3). Catalysed by bifunctional aspartokinase / homoserine dehydrogenase 1: 140839703. Alternatively: L-Homoserine + NADP+ <=> L-Aspartate 4-semialdehyde + NADPH + H+ (R01775, EC 1.1.1.3). Catalysed by bifunctional aspartokinase / homoserine dehydrogenase 1: 140839703.
4) L-Homoserine => O-Succinyl-L-homoserine. Reaction R01777. No gene is listed for this step.
5) O-Succinyl-L-homoserine => L-Cystathionine. Reaction R03260. No gene is listed for this step.
6) From the product of step 3: L-Homoserine => O-Phospho-L-homoserine. ATP + L-Homoserine <=> ADP + O-Phospho-L-homoserine (R01771, EC 2.7.1.39). Catalysed by homoserine kinase: 140820168, 140837180.
7) O-Phospho-L-homoserine => L-Cystathionine. O-Phospho-L-homoserine + L-Cysteine <=> L-Cystathionine + Orthophosphate (R13363, EC 2.5.1.160). Catalysed by plant cystathionine gamma-synthase: 140806266, 140834597.
8) L-Cystathionine => L-Homocysteine. L-Cystathionine + H2O <=> L-Homocysteine + Ammonia + Pyruvate (R01286, EC 4.4.1.13). Catalysed by cysteine-S-conjugate beta-lyase: 140825334, 140832242.
9) L-Homocysteine => L-Methionine. 5-Methyltetrahydropteroyltri-L-glutamate + L-Homocysteine <=> Tetrahydropteroyltri-L-glutamate + L-Methionine (R04405, EC 2.1.1.14). Catalysed by 5-methyltetrahydropteroyltriglutamate--homocysteine methyltransferase: 140825778, 140839717, 140842666.

Tryptophan biosynthesis, chorismate => tryptophan (module M00023, complete in this genome)
1) Chorismate => Anthranilate. Chorismate + Ammonia <=> Anthranilate + Pyruvate + H2O (R00985, EC 4.1.3.27). Catalysed by anthranilate synthase component I: 140807465, 140810953, 140824843; anthranilate synthase component II: 140823352. Alternatively: Chorismate + L-Glutamine <=> Anthranilate + Pyruvate + L-Glutamate (R00986, EC 4.1.3.27). Catalysed by anthranilate synthase component I: 140807465, 140810953, 140824843; anthranilate synthase component II: 140823352.
2) Anthranilate => N-(5-Phospho-D-ribosyl)anthranilate. N-(5-Phospho-D-ribosyl)anthranilate + Diphosphate <=> Anthranilate + 5-Phospho-alpha-D-ribose 1-diphosphate (R01073, EC 2.4.2.18). Catalysed by anthranilate phosphoribosyltransferase: 140804981, 140805677, 140806335, 140821614, 140822810.
3) N-(5-Phospho-D-ribosyl)anthranilate <=> 1-(2-Carboxyphenylamino)-1-deoxy-D-ribulose 5-phosphate (R03509, EC 5.3.1.24). Catalysed by phosphoribosylanthranilate isomerase: 140819863.
4) 1-(2-Carboxyphenylamino)-1-deoxy-D-ribulose 5-phosphate => Indoleglycerol phosphate. 1-(2-Carboxyphenylamino)-1-deoxy-D-ribulose 5-phosphate <=> Indoleglycerol phosphate + CO2 + H2O (R03508, EC 4.1.1.48). Catalysed by indole-3-glycerol phosphate synthase: 140841307.
5) Indoleglycerol phosphate => L-Tryptophan. L-Serine + Indoleglycerol phosphate <=> L-Tryptophan + D-Glyceraldehyde 3-phosphate + H2O (R02722, EC 4.2.1.20). Catalysed by tryptophan synthase alpha chain: 140831609; tryptophan synthase beta chain: 140822695, 140830819, 140833960, 140837768; tryptophan synthase beta chain: 140838121.

Ornithine biosynthesis, glutamate => ornithine (module M00028, complete in this genome)
1) L-Glutamate => N-Acetyl-L-glutamate. Acetyl-CoA + L-Glutamate <=> CoA + N-Acetyl-L-glutamate (R00259, EC 2.3.1.1). Catalysed by glutamate N-acetyltransferase / amino-acid N-acetyltransferase: 140832454; amino-acid N-acetyltransferase: 140823607, 140838259, 140841628.
2) N-Acetyl-L-glutamate => N-Acetyl-L-glutamate 5-phosphate. ATP + N-Acetyl-L-glutamate <=> ADP + N-Acetyl-L-glutamate 5-phosphate (R02649, EC 2.7.2.8). Catalysed by acetylglutamate kinase: 140841727.
3) N-Acetyl-L-glutamate 5-phosphate => N-Acetyl-L-glutamate 5-semialdehyde. N-Acetyl-L-glutamate 5-semialdehyde + Orthophosphate + NADP+ <=> N-Acetyl-L-glutamate 5-phosphate + NADPH + H+ (R03443, EC 1.2.1.38). Catalysed by N-acetyl-gamma-glutamyl-phosphate reductase: 140810007.
4) N-Acetyl-L-glutamate 5-semialdehyde => N-Acetylornithine. N-Acetylornithine + 2-Oxoglutarate <=> N-Acetyl-L-glutamate 5-semialdehyde + L-Glutamate (R02283, EC 2.6.1.11). Catalysed by acetylornithine aminotransferase: 140834970.
5) N-Acetylornithine => L-Ornithine. N-Acetylornithine + H2O <=> Acetate + L-Ornithine (R00669, EC 3.5.1.14, 3.5.1.16). Catalysed by acetylornithine deacetylase: 140832174; aminoacylase: 140819017, 140831047. Alternatively: N-Acetylornithine + L-Glutamate <=> L-Ornithine + N-Acetyl-L-glutamate (R02282, EC 2.3.1.35). Catalysed by glutamate N-acetyltransferase / amino-acid N-acetyltransferase: 140832454.

Glycolysis, core module involving three-carbon compounds (module M00002, complete in this genome)
1) Glycerone phosphate <=> D-Glyceraldehyde 3-phosphate. D-Glyceraldehyde 3-phosphate <=> Glycerone phosphate (R01015, EC 5.3.1.1). Catalysed by triosephosphate isomerase (TIM): 140804733, 140808119, 140818215, 140820322, 140822515, 140823768.
2) D-Glyceraldehyde 3-phosphate <=> 3-Phospho-D-glyceroyl phosphate. D-Glyceraldehyde 3-phosphate + Orthophosphate + NAD+ <=> 3-Phospho-D-glyceroyl phosphate + NADH + H+ (R01061, EC 1.2.1.12). Catalysed by glyceraldehyde 3-phosphate dehydrogenase (phosphorylating): 140803351, 140805776, 140823470, 140826545, 140828989, 140834733, 140840500.
3) 3-Phospho-D-glyceroyl phosphate <=> 3-Phospho-D-glycerate. ATP + 3-Phospho-D-glycerate <=> ADP + 3-Phospho-D-glyceroyl phosphate (R01512, EC 2.7.2.3). Catalysed by phosphoglycerate kinase: 140822464, 140828985, 140828986, 140834731, 140842574.
4) 3-Phospho-D-glycerate <=> 2-Phospho-D-glycerate. 2-Phospho-D-glycerate <=> 3-Phospho-D-glycerate (R01518, EC 5.4.2.11, 5.4.2.12). Catalysed by 2,3-bisphosphoglycerate-dependent phosphoglycerate mutase: 140810611, 140814159, 140819209; 2,3-bisphosphoglycerate-independent phosphoglycerate mutase: 140836503, 140838404; 2,3-bisphosphoglycerate-dependent phosphoglycerate mutase: 140806184, 140806185, 140810051.
5) 2-Phospho-D-glycerate <=> Phosphoenolpyruvate. 2-Phospho-D-glycerate <=> Phosphoenolpyruvate + H2O (R00658, EC 4.2.1.11). Catalysed by enolase 1/2/3: 140819361, 140835702, 140839781, 140842602.
6) Phosphoenolpyruvate => Pyruvate. ATP + Pyruvate <=> ADP + Phosphoenolpyruvate (R00200, EC 2.7.1.40). Catalysed by pyruvate kinase: 140804614, 140804823, 140807420, 140808859, 140811581, 140811753, 140813778, 140816270, 140816791, 140817510, 140826135, 140826248, 140831152, 140834513, 140841001.

Pentose phosphate pathway, non-oxidative phase, fructose-6P => ribose-5P (module M00007, complete in this genome)
1) D-Fructose 6-phosphate + D-Glyceraldehyde 3-phosphate <=> D-Erythrose 4-phosphate + D-Xylulose 5-phosphate (R01067, EC 2.2.1.1). Catalysed by transketolase: 140823403, 140838683, 140841433.
2) D-Erythrose 4-phosphate + D-Fructose 6-phosphate <=> Sedoheptulose 7-phosphate + D-Glyceraldehyde 3-phosphate. Sedoheptulose 7-phosphate + D-Glyceraldehyde 3-phosphate <=> D-Erythrose 4-phosphate + D-Fructose 6-phosphate (R08575, EC 2.2.1.2). Catalysed by transaldolase: 140822551, 140825218, 140832124, 140835252.
3) Sedoheptulose 7-phosphate + D-Glyceraldehyde 3-phosphate <=> D-Ribose 5-phosphate + D-Xylulose 5-phosphate (R01641, EC 2.2.1.1). Catalysed by transketolase: 140823403, 140838683, 140841433.
4) D-Xylulose 5-phosphate <=> D-Ribulose 5-phosphate. D-Ribulose 5-phosphate <=> D-Xylulose 5-phosphate (R01529, EC 5.1.3.1). Catalysed by ribulose-phosphate 3-epimerase: 140825274, 140837134.
5) D-Ribulose 5-phosphate <=> D-Ribose 5-phosphate. D-Ribose 5-phosphate <=> D-Ribulose 5-phosphate (R01056, EC 5.3.1.6). Catalysed by ribose 5-phosphate isomerase A: 140810109, 140812232, 140815010, 140837244.

Citrate cycle, first carbon oxidation, oxaloacetate => 2-oxoglutarate (module M00010, complete in this genome)
1) Oxaloacetate + Acetyl-CoA => Citrate. Citrate + CoA <=> Acetyl-CoA + H2O + Oxaloacetate (R00351, EC 2.3.3.1). Catalysed by citrate synthase: 140809425, 140811183, 140827262, 140836603, 140838200, 140838549.
2) Citrate => Isocitrate. Citrate <=> cis-Aconitate + H2O (R01325, EC 4.2.1.3). Catalysed by aconitate hydratase: 140824361, 140836540, 140838450. Then: Isocitrate <=> cis-Aconitate + H2O (R01900, EC 4.2.1.3). Catalysed by aconitate hydratase: 140824361, 140836540, 140838450. Alternatively: Citrate <=> Isocitrate (R01324, EC 4.2.1.3). Catalysed by aconitate hydratase: 140824361, 140836540, 140838450.
3) Isocitrate => 2-Oxoglutarate. Isocitrate + NADP+ <=> Oxalosuccinate + NADPH + H+ (R01899, EC 1.1.1.42). Catalysed by isocitrate dehydrogenase: 140821803, 140823525, 140826356, 140836844, 140841545. Then: Oxalosuccinate <=> 2-Oxoglutarate + CO2 (R00268, EC 1.1.1.42). Catalysed by isocitrate dehydrogenase: 140821803, 140823525, 140826356, 140836844, 140841545. Alternatively: Isocitrate + NADP+ <=> 2-Oxoglutarate + CO2 + NADPH + H+ (R00267, EC 1.1.1.42). Catalysed by isocitrate dehydrogenase: 140821803, 140823525, 140826356, 140836844, 140841545. Alternatively: Isocitrate + NAD+ <=> 2-Oxoglutarate + CO2 + NADH + H+ (R00709, EC 1.1.1.41). Catalysed by isocitrate dehydrogenase (NAD+): 140812496, 140814645, 140817725, 140839822, 140842561.

Phenylalanine biosynthesis, chorismate => arogenate => phenylalanine (module M00910, complete in this genome)
1) Chorismate <=> Prephenate (R01715, EC 5.4.99.5). Catalysed by chorismate mutase: 140806254, 140825054, 140831993, 140834870.
2) Prephenate => L-Arogenate. Oxaloacetate + L-Arogenate <=> L-Aspartate + Prephenate (R01731, EC 2.6.1.78). Catalysed by bifunctional aspartate aminotransferase and glutamate/aspartate-prephenate aminotransferase: 140836991. Alternatively: L-Arogenate + 2-Oxoglutarate <=> Prephenate + L-Glutamate (R07276, EC 2.6.1.79). Catalysed by bifunctional aspartate aminotransferase and glutamate/aspartate-prephenate aminotransferase: 140836991.
3) L-Arogenate => L-Phenylalanine. L-Arogenate <=> L-Phenylalanine + H2O + CO2 (R00691, EC 4.2.1.51, 4.2.1.91). Catalysed by arogenate/prephenate dehydratase: 140809667, 140811728, 140813531, 140823176, 140835151, 140839999, 140842016, 140842017, 140842018, 140842394.

Serine biosynthesis, glycerate-3P => serine (module M00020, complete in this genome)
1) 3-Phospho-D-glycerate <=> 3-Phosphonooxypyruvate. 3-Phospho-D-glycerate + NAD+ <=> 3-Phosphonooxypyruvate + NADH + H+ (R01513, EC 1.1.1.95). Catalysed by D-3-phosphoglycerate dehydrogenase / 2-oxoglutarate reductase: 140812426, 140825766, 140841216.
2) 3-Phosphonooxypyruvate <=> O-Phospho-L-serine. O-Phospho-L-serine + 2-Oxoglutarate <=> 3-Phosphonooxypyruvate + L-Glutamate (R04173, EC 2.6.1.52). Catalysed by phosphoserine aminotransferase: 140836468, 140838369.
3) O-Phospho-L-serine => L-Serine. O-Phospho-L-serine + H2O <=> L-Serine + Orthophosphate (R00582, EC 3.1.3.3). Catalysed by phosphoserine phosphatase: 140803294, 140819619.

Proline biosynthesis, glutamate => proline (module M00015, complete in this genome)
1) L-Glutamate => L-Glutamyl 5-phosphate. ATP + L-Glutamate <=> ADP + L-Glutamyl 5-phosphate (R00239, EC 2.7.2.11). Catalysed by delta-1-pyrroline-5-carboxylate synthetase: 140807000, 140828196.
2) L-Glutamyl 5-phosphate => L-Glutamate 5-semialdehyde. L-Glutamate 5-semialdehyde + Orthophosphate + NADP+ <=> L-Glutamyl 5-phosphate + NADPH + H+ (R03313, EC 1.2.1.41). Catalysed by delta-1-pyrroline-5-carboxylate synthetase: 140807000, 140828196.
3) L-Glutamate 5-semialdehyde => (S)-1-Pyrroline-5-carboxylate. L-Glutamate 5-semialdehyde <=> (S)-1-Pyrroline-5-carboxylate + H2O (R03314). Non-enzymatic.
4) (S)-1-Pyrroline-5-carboxylate => L-Proline. L-Proline + NADP+ <=> (S)-1-Pyrroline-5-carboxylate + NADPH + H+ (R01251, EC 1.5.1.2). Catalysed by pyrroline-5-carboxylate reductase: 140818512, 140818736.

Arginine biosynthesis, ornithine => arginine (module M00844, complete in this genome)
1) Carbamoyl phosphate + L-Ornithine => L-Citrulline. Carbamoyl phosphate + L-Ornithine <=> Orthophosphate + L-Citrulline (R01398, EC 2.1.3.3). Catalysed by ornithine carbamoyltransferase: 140829341.
2) L-Citrulline + L-Aspartate => N-(L-Arginino)succinate. ATP + L-Citrulline + L-Aspartate <=> AMP + Diphosphate + N-(L-Arginino)succinate (R01954, EC 6.3.4.5). Catalysed by argininosuccinate synthase: 140842335.
3) N-(L-Arginino)succinate => L-Arginine + Fumarate. N-(L-Arginino)succinate <=> Fumarate + L-Arginine (R01086, EC 4.3.2.1). Catalysed by argininosuccinate lyase: 140842361, 140842402.

Cysteine biosynthesis, serine => cysteine (module M00021, complete in this genome)
1) L-Serine => O-Acetyl-L-serine. L-Serine + Acetyl-CoA <=> O-Acetyl-L-serine + CoA (R00586, EC 2.3.1.30). Catalysed by serine O-acetyltransferase: 140812131, 140818547, 140818571, 140828138, 140836903, 140838904.
2) O-Acetyl-L-serine + Hydrogen sulfide => L-Cysteine. O-Acetyl-L-serine + Hydrogen sulfide <=> L-Cysteine + Acetate (R00897, EC 2.5.1.47). Catalysed by cysteine synthase: 140811584, 140812085, 140813832, 140814737, 140830686, 140830687, 140832932; L-3-cyanoalanine synthase/ cysteine synthase: 140814529.

Phenylalanine biosynthesis, chorismate => phenylpyruvate => phenylalanine (module M00024, partly present)
1) Chorismate => Prephenate. Reaction R01715 (140806254, 140825054, 140831993, 140834870), as in step 1 of module M00910.
2) Prephenate => Phenylpyruvate. Prephenate <=> Phenylpyruvate + H2O + CO2 (R01373, EC 4.2.1.51, 4.2.1.91). Catalysed by arogenate/prephenate dehydratase: 140809667, 140811728, 140813531, 140823176, 140835151, 140839999, 140842016, 140842017, 140842018, 140842394.
3) Phenylpyruvate => L-Phenylalanine. L-Phenylalanine + 2-Oxoglutarate <=> Phenylpyruvate + L-Glutamate (R00694, EC 2.6.1.1, 2.6.1.9). Catalysed by aspartate aminotransferase, chloroplastic: 140824972; histidinol-phosphate aminotransferase: 140814029; aspartate aminotransferase, cytoplasmic: 140811780, 140814081; aspartate aminotransferase, mitochondrial: 140838554; bifunctional aspartate aminotransferase and glutamate/aspartate-prephenate aminotransferase: 140836991.

Isoleucine biosynthesis, pyruvate => 2-oxobutanoate (module M00535, partly present)
1) Pyruvate => (R)-2-Methylmalate. Reaction R07399. No gene is listed for this step.
2) (R)-2-Methylmalate => 2-Methylmaleate. (R)-2-Methylmalate <=> 2-Methylmaleate + H2O (R03896, EC 4.2.1.35). Catalysed by 3-isopropylmalate/(R)-2-methylmalate dehydratase large subunit: 140811680; 3-isopropylmalate/(R)-2-methylmalate dehydratase small subunit: 140825284.
3) 2-Methylmaleate => D-erythro-3-Methylmalate. 2-Methylmaleate + H2O <=> D-erythro-3-Methylmalate (R03898, EC 4.2.1.35). Catalysed by 3-isopropylmalate/(R)-2-methylmalate dehydratase large subunit: 140811680; 3-isopropylmalate/(R)-2-methylmalate dehydratase small subunit: 140825284.
4) D-erythro-3-Methylmalate => 2-Oxobutanoate. 2-Oxobutanoate + CO2 + NADH + H+ <=> D-erythro-3-Methylmalate + NAD+ (R00994, EC 1.1.1.85). Catalysed by 3-isopropylmalate dehydrogenase: 140805434.

Further reactions
  N-Acetyl-L-citrulline => L-Citrulline. N-Acetyl-L-citrulline + H2O <=> Acetate + L-Citrulline (R09107, EC 3.5.1.16). Catalysed by acetylornithine deacetylase: 140832174.
  L-Threonine => 2-Oxobutanoate. L-Threonine <=> 2-Oxobutanoate + Ammonia (R00996, EC 4.3.1.19). Catalysed by threonine dehydratase: 140826112, 140839789, 140842596.
  L-Methionine => S-Adenosyl-L-methionine. Orthophosphate + Diphosphate + S-Adenosyl-L-methionine <=> ATP + L-Methionine + H2O (R00177, EC 2.5.1.6). Catalysed by S-adenosylmethionine synthetase: 140811579, 140815289, 140821749, 140823927, 140825552, 140826865, 140832439, 140839810, 140842028, 140842577.
  L-Arginine => L-Ornithine + Urea. L-Arginine + H2O <=> L-Ornithine + Urea (R00551, EC 3.5.3.1). Catalysed by arginase: 140842799.
  O-Phospho-L-homoserine => L-Threonine. O-Phospho-L-homoserine + H2O <=> L-Threonine + Orthophosphate (R01466, EC 4.2.3.1). Catalysed by threonine synthase: 140803504, 140820996, 140839656.
  D-Fructose 6-phosphate <=> D-Fructose 1,6-bisphosphate. ATP + D-Fructose 6-phosphate <=> ADP + D-Fructose 1,6-bisphosphate (R00756, EC 2.7.1.11). Catalysed by 6-phosphofructokinase 1: 140805194, 140807040, 140814798, 140818129, 140822341, 140825896, 140834385.
  D-Fructose 1,6-bisphosphate <=> D-Glyceraldehyde 3-phosphate. D-Fructose 1,6-bisphosphate <=> Glycerone phosphate + D-Glyceraldehyde 3-phosphate (R01068, EC 4.1.2.13). Catalysed by fructose-bisphosphate aldolase, class I: 140809195, 140811660, 140813649, 140823773, 140838894, 140839774, 140841182, 140841222, 140841829, 140841843, 140842608.
  3-(4-Hydroxyphenyl)pyruvate => L-Tyrosine. L-Tyrosine + 2-Oxoglutarate <=> 3-(4-Hydroxyphenyl)pyruvate + L-Glutamate (R00734, EC 2.6.1.1, 2.6.1.9). Catalysed by aspartate aminotransferase, chloroplastic: 140824972; histidinol-phosphate aminotransferase: 140814029; aspartate aminotransferase, cytoplasmic: 140811780, 140814081; aspartate aminotransferase, mitochondrial: 140838554; bifunctional aspartate aminotransferase and glutamate/aspartate-prephenate aminotransferase: 140836991.
  L-Arogenate => L-Tyrosine. L-Arogenate + NADP+ <=> L-Tyrosine + CO2 + NADPH + H+ (R00733, EC 1.3.1.78). Catalysed by arogenate dehydrogenase (NADP+), plant: 140807063, 140818442, 140825958.
  D-Ribose 5-phosphate => 5-Phospho-alpha-D-ribose 1-diphosphate. ATP + D-Ribose 5-phosphate <=> AMP + 5-Phospho-alpha-D-ribose 1-diphosphate (R01049, EC 2.7.6.1). Catalysed by ribose-phosphate pyrophosphokinase: 140828903, 140834654.
  3-Methyl-2-oxobutanoic acid => alpha-Isopropylmalate. alpha-Isopropylmalate + CoA <=> Acetyl-CoA + 3-Methyl-2-oxobutanoic acid + H2O (R01213, EC 2.3.3.13). Catalysed by 2-isopropylmalate synthase: 140820270, 140835112.
  alpha-Isopropylmalate => (2R,3S)-3-Isopropylmalate. (2R,3S)-3-Isopropylmalate <=> alpha-Isopropylmalate (R10170, EC 4.2.1.33). Catalysed by 3-isopropylmalate/(R)-2-methylmalate dehydratase large subunit: 140811680; 3-isopropylmalate/(R)-2-methylmalate dehydratase small subunit: 140825284.
  (2R,3S)-3-Isopropylmalate => 4-Methyl-2-oxopentanoate. (2R,3S)-3-Isopropylmalate + NAD+ <=> 4-Methyl-2-oxopentanoate + CO2 + NADH + H+ (R10052, EC 1.1.1.85). Catalysed by 3-isopropylmalate dehydrogenase: 140805434.
  L-Aspartate <=> Oxaloacetate. L-Aspartate + 2-Oxoglutarate <=> Oxaloacetate + L-Glutamate (R00355, EC 2.6.1.1). Catalysed by aspartate aminotransferase, chloroplastic: 140824972; aspartate aminotransferase, cytoplasmic: 140811780, 140814081; aspartate aminotransferase, mitochondrial: 140838554.
  L-Aspartate => L-Asparagine. ATP + L-Aspartate + L-Glutamine + H2O <=> AMP + Diphosphate + L-Asparagine + L-Glutamate (R00578, EC 6.3.5.4). Catalysed by asparagine synthase (glutamine-hydrolysing): 140809752, 140823708, 140835710.
  L-Glutamate => L-Glutamine. ATP + L-Glutamate + Ammonia <=> ADP + Orthophosphate + L-Glutamine (R00253, EC 6.3.1.2). Catalysed by glutamine synthetase: 140803401, 140832976, 140834994, 140838388, 140838389.
  L-Threonine <=> Glycine. L-Threonine <=> Glycine + Acetaldehyde (R00751, EC 4.1.2.48). Catalysed by threonine aldolase: 140804324, 140804325.
  Glycine <=> L-Serine. 5,10-Methylenetetrahydrofolate + Glycine + H2O <=> Tetrahydrofolate + L-Serine (R00945, EC 2.1.2.1). Catalysed by glycine hydroxymethyltransferase: 140806094, 140807175, 140811717, 140816663, 140827529, 140829438, 140832795, 140835145, 140841970, 140841982.
  L-Serine => Pyruvate. L-Serine <=> Pyruvate + Ammonia (R00220, EC 4.3.1.19). Catalysed by threonine dehydratase: 140826112, 140839789, 140842596.
  2-Oxoglutarate <=> L-Glutamate. L-Alanine + 2-Oxoglutarate <=> Pyruvate + L-Glutamate (R00258, EC 2.6.1.2). Catalysed by alanine transaminase: 140841207; glutamate--glyoxylate aminotransferase: 140807211, 140816242.
  (S)-1-Pyrroline-5-carboxylate => L-Proline. L-Proline + NAD+ <=> (S)-1-Pyrroline-5-carboxylate + NADH + H+ (R01248, EC 1.5.1.2). Catalysed by pyrroline-5-carboxylate reductase: 140818512, 140818736.
  O-Phospho-L-serine => L-Cysteine. O-Phospho-L-serine + Hydrogen sulfide <=> L-Cysteine + Orthophosphate (R07274, EC 2.5.1.47). Catalysed by cysteine synthase: 140811584, 140812085, 140813832, 140814737, 140830686, 140830687, 140832932.
  L-Histidinol => L-Histidine. L-Histidinol + 2 NAD+ + H2O <=> L-Histidine + 2 NADH + 2 H+ (R01158, EC 1.1.1.23). Catalysed by histidinol dehydrogenase: 140823956.
  L-Leucine <=> 4-Methyl-2-oxopentanoate. L-Leucine + 2-Oxoglutarate <=> 4-Methyl-2-oxopentanoate + L-Glutamate (R01090, EC 2.6.1.42). Catalysed by branched-chain amino acid aminotransferase: 140806102, 140827628, 140841780.

Other genes on the map
  140826288: glutamate synthase 1 [NADH], chloroplastic isoform X1 [K00264; EC 1.4.1.14]
  140840999: glutamate synthase 1 [NADH], chloroplastic-like isoform X1 [K00264; EC 1.4.1.14]

Modules complete in this genome
  Lysine biosynthesis, DAP aminotransferase pathway, aspartate => lysine (M00527)
  Valine/isoleucine biosynthesis, pyruvate => valine / 2-oxobutanoate => isoleucine (M00019)
  Serine biosynthesis, glycerate-3P => serine (M00020)
  Cysteine biosynthesis, serine => cysteine (M00021)
  Shikimate pathway, phosphoenolpyruvate + erythrose-4P => chorismate (M00022)
  Tryptophan biosynthesis, chorismate => tryptophan (M00023)
  Histidine biosynthesis, PRPP => histidine (M00026)
  Ornithine biosynthesis, glutamate => ornithine (M00028)
  Tyrosine biosynthesis, chorismate => arogenate => tyrosine (M00040)
  Citrate cycle, first carbon oxidation, oxaloacetate => 2-oxoglutarate (M00010)
  Glycolysis, core module involving three-carbon compounds (M00002)
  PRPP biosynthesis, ribose-5P => PRPP (M00005)
  Pentose phosphate pathway, non-oxidative phase, fructose-6P => ribose-5P (M00007)
  Proline biosynthesis, glutamate => proline (M00015)
  Methionine biosynthesis, aspartate => homoserine => methionine (M00017)
  Threonine biosynthesis, aspartate => homoserine => threonine (M00018)
  Isoleucine biosynthesis, threonine => 2-oxobutanoate => isoleucine (M00570)
  Leucine biosynthesis, 2-oxoisovalerate => 2-oxoisocaproate (M00432)
  Arginine biosynthesis, ornithine => arginine (M00844)
  Phenylalanine biosynthesis, chorismate => arogenate => phenylalanine (M00910)
